One subsystem of Path2Models BMID000000141685, a genome-scale metabolic model of Vibrio furnissii (strain DSM 14383 / NCTC 11218): 1 reaction and 1 gene.
The model assigns no subsystems; reactions are grouped by the KEGG pathway of their KEGG reaction, so a group may be only a fragment of its pathway. Arrows are two-way because the pipeline did not curate directions.

reaction | equation | compartment | EC | gene rule | PMID
delta2-isopentenyl-diphosphate:tRNA isopentenyltransferase | Dimethylallyl diphosphate + polynucleotide <-> diphosphate(3-) + tRNA containing 6-isopentenyladenosine | intracellular | 2.5.1.75, 2.5.1.8 | vfu_A00016 | -

Subsystem: Zeatin biosynthesis